Cardiolipin Biosynthesis CL(16:0/18:0/18:1(9Z)/20:1(11Z)) (SMP0080962, PW081978)

Organism: Arabidopsis thaliana
Category: Metabolic

Summary
Cardiolipin (CL) is an important component of the inner mitochondrial membrane, and it is essential for the optimal function of numerous enzymes that are involved in mitochondrial energy metabolism (Wikipedia). Cardiolipin biosynthesis occurs mainly in the mitochondria. All membrane-localized enzymes are coloured dark green in the image. First, dihydroxyacetone phosphate (or glycerone phosphate) from glycolysis is used by the chloroplastic enzyme glycerol-3-phosphate dehydrogenase [NAD(+)] to synthesize sn-glycerol 3-phosphate. Second, the mitochondrial enzyme glycerol-3-phosphate acyltransferase esterifies an acyl-group to the sn-1 position of sn-glycerol 3-phosphate to form 1-acyl-sn-glycerol 3-phosphate (lysophosphatidic acid or LPA). Third, the enzyme 1-acyl-sn-glycerol-3-phosphate acyltransferase converts LPA into phosphatidic acid (PA or 1,2-diacyl-sn-glycerol 3-phosphate) by esterifying an acyl-group to the sn-2 position of the glycerol backbone. PA is then transferred to the inner mitochondrial membrane to continue cardiolipin synthesis. Fourth, magnesium-dependent phosphatidate cytidylyltransferase catalyzes the conversion of PA into CDP-diacylglycerol. Fifth, CDP-diacylglycerol--glycerol-3-phosphate 3-phosphatidyltransferase synthesizes phosphatidylglycerophosphate (PGP). Sixth, phosphatidylglycerophosphatase and protein-tyrosine phosphatase dephosphorylates PGP to form phosphatidylglycerol (PG). Last, cardiolipin synthase catalyzes the synthesis of cardiolipin by transferring a phosphatidyl group from a second CDP-diacylglycerol to PG. It requires a divalent metal cation cofactor.

Proteins
Cardiolipin synthase (CMP-forming), mitochondrial (CLS, Q93YW7); Phosphatidate cytidylyltransferase 1 (CDS1, O04928); 1-acyl-sn-glycerol-3-phosphate acyltransferase 3 (LPAT3, Q9SYC8); Putative dual specificity protein phosphatase DSP8 (AT2G35680, Q9ZQP1); glycerol-3-phosphate acyltransferase 1 (GPAT1, Q9SHJ5); CDP-diacylglycerol--glycerol-3-phosphate 3-phosphatidyltransferase 1, chloroplastic (PGP1, O80952); Glycerol-3-phosphate dehydrogenase [NAD(+)] 1, chloroplastic (DHAPRD, Q9SCX9)

Metabolites
CDP-DG(16:0/18:0); CDP-DG(18:1(9Z)/20:1(11Z)); CL(16:0/18:0/18:1(9Z)/20:1(11Z)); Coenzyme A; Cytidine monophosphate; Cytidine triphosphate; Dihydroxyacetone phosphate; Glycerol 3-phosphate; Hydrogen Ion; LPA(16:0/0:0); NAD; NADH; PA(16:0/18:0); PG(16:0/18:0); PGP(16:0/18:0); Palmityl-CoA; Phosphate; Pyrophosphate; Stearoyl-CoA; Water

Steps
1. NADH + Dihydroxyacetone phosphate + Hydrogen Ion => NAD + Glycerol 3-phosphate; catalyst: Glycerol-3-phosphate dehydrogenase [NAD(+)], chloroplastic (DHAPRD)
2. Palmityl-CoA + Glycerol 3-phosphate => Coenzyme A + LPA(16:0/0:0); catalyst: glycerol-3-phosphate acyltransferase 1 (GPAT1)
3. Stearoyl-CoA + LPA(16:0/0:0) => Coenzyme A + PA(16:0/18:0); catalyst: 1-acyl-sn-glycerol-3-phosphate acyltransferase 3 (LPAT3)
4. Transport: PA(16:0/18:0) [Mitochondrial Outer Membrane] => PA(16:0/18:0) [Mitochondrial Inner Membrane]
5. Cytidine triphosphate + PA(16:0/18:0) => CDP-DG(16:0/18:0) + Pyrophosphate; catalyst: Phosphatidate cytidylyltransferase 1 (CDS1); EC 2.7.7.41
6. CDP-DG(16:0/18:0) + Glycerol 3-phosphate => Cytidine monophosphate + PGP(16:0/18:0); catalyst: CDP-diacylglycerol--glycerol-3-phosphate 3-phosphatidyltransferase 1, chloroplastic (PGP1); EC 2.7.8.5
7. Water + PGP(16:0/18:0) => PG(16:0/18:0) + Phosphate; catalyst: Putative dual specificity protein phosphatase DSP8 (AT2G35680)
8. CDP-DG(18:1(9Z)/20:1(11Z)) + PG(16:0/18:0) => Cytidine monophosphate + CL(16:0/18:0/18:1(9Z)/20:1(11Z)); catalyst: Cardiolipin synthase (CMP-forming), mitochondrial (CLS)

Linked pathways
Glycolysis via Dihydroxyacetone phosphate